Path2Models BMID000000140537: Lysine biosynthesis
Organism: Tropheryma whipplei (strain TW08/27)
6 reactions and 5 genes.
The model assigns no subsystems; reactions are grouped by the KEGG pathway of their KEGG reaction, so a group may be only a fragment of its pathway. Arrows are two-way because the pipeline did not curate directions.

1. ATP:L-aspartate 4-phosphotransferase (MNXR861_i), EC 2.7.2.4
   ATP + L-aspartate(1-) ⇌ 4-phosphonato-L-aspartic acid(2-) + ADP  (intracellular)
   Genes: TW_RS03920

2. L-Aspartate-4-semialdehyde:NADP+ oxidoreductase (phosphorylating) (MNXR832_i), EC 1.2.1.11
   H(+) + 4-phosphonato-L-aspartic acid(2-) + NADPH ⇌ L-aspartate 4-semialdehyde + NADP(+) + phosphate  (intracellular)
   Genes: TW_RS03915

3. L-Homoserine:NAD+ oxidoreductase (MNXR3044_i), EC 1.1.1.3
   H(+) + NADH(2-) + L-aspartate 4-semialdehyde ⇌ L-homoserine zwitterion + NAD(+)  (intracellular)
   Genes: TW_RS01755

4. L-homoserine:NADP+ oxidoreductase (MNXR3045_i), EC 1.1.1.3
   H(+) + L-aspartate 4-semialdehyde + NADPH ⇌ L-homoserine zwitterion + NADP(+)  (intracellular)
   Genes: TW_RS01755

5. UDP-N-acetylmuramoyl-L-alanyl-D-glutamyl-meso-2,6-diaminoheptanedioate:D-alanyl-D-alanine ligase(ADP-forming) (MNXR5251_i), EC 6.3.2.10, 6.3.2.15
   H(+) + UDP-N-acetylmuramoyl-L-alanyl-D-glutamyl-6-carboxy-L-lysyl-D-alanyl-D-alanine + ADP + phosphate ⇌ UDP-N-acetylmuramoyl-L-alanyl-D-gamma-glutamyl-meso-2,6-diaminoheptanedioate(4-) + ATP + D-alanyl-D-alanine  (intracellular)
   Genes: TW_RS02900

6. UDP-N-acetylmuramoyl-L-alanyl-D-glutamate:(L)-meso-2,6-diaminoheptanedioate gamma-ligase (ADP-forming) (MNXR5186_i), EC 6.3.2.13
   H(+) + UDP-N-acetylmuramoyl-L-alanyl-D-gamma-glutamyl-meso-2,6-diaminoheptanedioate(4-) + ADP + phosphate ⇌ ATP + meso-2,6-diaminopimelic acid dizwitterion + UDP-N-acetylmuramoyl-L-alanyl-D-glutamate(4-)  (intracellular)
   Genes: TW_RS02890